Nitrogen metabolism in Brachyspira pilosicoli P43/6/78
Subsystem of KBase model GCF_000325665.1, a genome-scale metabolic model of Brachyspira pilosicoli P43/6/78. It holds 4 reactions and 1 gene.
The model file names no subsystems; reactions are grouped by the subsystem or pathway that their identifiers have in BiGG, VMH, KEGG or MetaCyc, so a group may be only a fragment of its pathway.

1. ammonium-hydroxide:NADP+ oxidoreductase (rxn00568_c0), EC 1.6.6.-, 1.7.1.15, 1.7.1.4
   3 NADH + 5 H+ + Nitrite → 2 H2O + 3 NAD + NH3  (cytosol)
   Genes: BPP43_RS01710

2. Nitrite reductase (NAD(P)H) (rxn00569_c0), EC 1.7.1.4
   3 NADPH + 5 H+ + Nitrite → 2 H2O + 3 NADP + NH3  (cytosol)
   Genes: BPP43_RS01710

3. nitric-oxide:ferricytochrome-c oxidoreductase (rxn00567_c0), EC 1.7.2.1
   2 H+ + Nitrite + Cytochrome c2+ → H2O + Cytochrome c3+ + NO  (cytosol)

4. ammonia:ferricytochrome-c oxidoreductase (rxn03978_c0), EC 1.7.2.2
   2 H2O + NH3 + 6 Cytochrome c3+ → 8 H+ + Nitrite + 6 Cytochrome c2+  (cytosol)